Citrate cycle (TCA cycle) in Streptococcus anginosus
Subsystem of 1328.24 (emmamglass/PATHGENN), a genome-scale metabolic model of Streptococcus anginosus. It holds 6 reactions and 5 genes.
The model file names no subsystems; reactions are grouped by the subsystem or pathway that their identifiers have in BiGG, VMH, KEGG or MetaCyc, so a group may be only a fragment of its pathway.
Gene identifiers with a prefix, such as ful:C4N20_15535, appear to be sequence matches in KEGG and can belong to other species.

- Succinate + Q <=> QH2 + Fumarate in the cytosol. Complex_II (EC 1.3.5.1), encoded by ful:C4N20_15535 or lpd:AYR62_15150.
- H2O + Acetyl-CoA + Oxaloacetate => CoA + H+ + Citrate in the cytosol. Citrate Synthase (EC 2.3.3.1, 2.3.3.16, 2.3.3.3), encoded by spei:EHW89_02585.
- Citrate <=> H2O + cis-Aconitate in the cytosol. Aconitate Hydratase (EC 4.2.1.3, 4.2.1.4), encoded by sans:DK43_07460.
- cis-Aconitate + H2O <=> Isocitrate in the cytosol. Aconitate Hydratase, Cytoplasmic, Putative / Citrate Hydro-Lyase/Aconitase, Putative (EC 4.2.1.3), encoded by sans:DK43_07460.
- Isocitrate + NADP <=> NADPH + H+ + Oxalosuccinate in the cytosol. Isocitrate:Nadp+ Oxidoreductase (EC 1.1.1.42), encoded by sans:DK43_07450.
- Oxalosuccinate + H+ => CO2 + 2-Oxoglutarate in the cytosol. IDH (ambiguous) (EC 1.1.1.42, 4.1.1.-), encoded by sans:DK43_07450.

Genes: sans:DK43_07450, ful:C4N20_15535, lpd:AYR62_15150, sans:DK43_07460, spei:EHW89_02585